Penicillin and cephalosporin biosynthesis in Flavobacteriaceae bacterium (strain 3519-10)
Subsystem of Path2Models BMID000000141935, a genome-scale metabolic model of Flavobacteriaceae bacterium (strain 3519-10). It holds 1 reaction and 1 gene.
The model assigns no subsystems; reactions are grouped by the KEGG pathway of their KEGG reaction, so a group may be only a fragment of its pathway. Arrows are two-way because the pipeline did not curate directions.

1. Penicillin hydrolase, EC 3.5.2.6
   H2O + penicillin ⇌ penicilloic acid  (intracellular)
   Genes: FIC_00927